One subsystem of AGORA2 Helicobacter pylori GAM231Ai, a genome-scale metabolic model of Helicobacter pylori GAM231Ai, version 2.01: 6 reactions and 6 genes.
Reactions are grouped by the subsystem they have in other AGORA2 strains.

reaction | equation | compartment | EC | gene rule | PMID
ATP synthase (four protons for one ATP), periplasmatic | ADP [cytoplasm] + 4 proton [periplasm] + hydrogenphosphate [cytoplasm] → ATP [cytoplasm] + Water [cytoplasm] + 3 proton [cytoplasm] | several | - | - | -
cytochrome-c oxidase (2 protons) | 2 Ferrocytochrome C + 2 proton + 0.5 O2 → 2 Ferricytochrome c + Water | cytoplasm | 1.9.3.1 | HMPREF1405_RS03800 or HMPREF1405_RS03805 or HMPREF1405_RS03810 or HMPREF1405_RS03815 | -
Cytochrome oxidase, proton pump (Menaquinol), periplasmatic | 4 proton [cytoplasm] + Menaquinol 8 [cytoplasm] + 0.5 O2 [cytoplasm] → Water [cytoplasm] + 4 proton [periplasm] + Menaquinone 8 [cytoplasm] | several | - | - | -
Fe2 NAD oxidoreductase | 2 Fe2+ + proton + Nicotinamide adenine dinucleotide ⇌ 2 Fe3+ + Nicotinamide adenine dinucleotide - reduced | cytoplasm | - | HMPREF1405_RS03345 | -
flavin reductase (NAD) | proton + Nicotinamide adenine dinucleotide - reduced + Riboflavin → Nicotinamide adenine dinucleotide + Reduced riboflavin | cytoplasm | 1.5.1.36, 1.5.1.41 | HMPREF1405_RS07060 | -
NADH dehydrogenase (ubiquinone-8 & 3.5 protons), periplasmatic | 4.5 proton [cytoplasm] + Nicotinamide adenine dinucleotide - reduced [cytoplasm] + Ubiquinone-8 [cytoplasm] → 3.5 proton [periplasm] + Nicotinamide adenine dinucleotide [cytoplasm] + Ubiquinol-8 [cytoplasm] | several | - | - | -

Subsystem: Respiration